One subsystem of KBase model GCF_000021885.1, a genome-scale metabolic model of Glaesserella parasuis SH0165: 7 reactions and 9 genes.
The model file names no subsystems; reactions are grouped by the subsystem or pathway that their identifiers have in BiGG, VMH, KEGG or MetaCyc, so a group may be only a fragment of its pathway.

1. phosphate:oxaloacetate carboxy-lyase (adding phosphate;phosphoenolpyruvate-forming), EC 4.1.1.31
   Phosphate + Oxaloacetate + H+ <-> H2O + CO2 + Phosphoenolpyruvate  (cytosol)
   Genes: HAPS_RS01770
   KEGG R00345

2. (S)-Malate:NADP+ oxidoreductase(oxaloacetate-decarboxylating), EC 1.1.1.40
   NADP + L-Malate -> NADPH + CO2 + Pyruvate  (cytosol)
   Genes: HAPS_RS10570
   KEGG R00216

3. (R)-Lactate:ferricytochrome-c 2-oxidoreductase, EC 1.1.2.4
   2 Cytochrome c3+ + D-Lactate <-> Pyruvate + 2 H+ + 2 Cytochrome c2+  (cytosol)
   Genes: HAPS_RS09110 and HAPS_RS10280
   KEGG R00197

4. (R)-Lactate:NAD+ oxidoreductase, EC 1.1.1.28
   NAD + D-Lactate <-> NADH + Pyruvate + H+  (cytosol)
   Genes: HAPS_RS09110 and HAPS_RS10280
   KEGG R00704

5. Acetyl-CoA:formate C-acetyltransferase, EC 2.3.1.54
   Acetyl-CoA + Formate <-> CoA + Pyruvate  (cytosol)
   Genes: (HAPS_RS06245 and HAPS_RS00780) or HAPS_RS00785
   KEGG R00212

6. (R)-S-Lactoylglutathione hydrolase, EC 3.1.2.6
   H2O + (R)-S-Lactoylglutathione -> GSH + H+ + D-Lactate  (cytosol)
   Genes: HAPS_RS06135
   KEGG R01736

7. (R)-S-Lactoylglutathione methylglyoxal-lyase (isomerizing), EC 4.4.1.5
   (R)-S-Lactoylglutathione <-> GSH + 2-Oxopropanal  (cytosol)
   Genes: HAPS_RS10540
   KEGG R02530

Subsystem: Pyruvate metabolism